Lactobacillus reuteri MM2-3 (Tjmoutinho/Lactobacillus): alpha-Linolenic acid metabolism
Organism: Limosilactobacillus reuteri MM2-3
3 reactions and 1 gene.
The model file names no subsystems; reactions are grouped by the subsystem or pathway that their identifiers have in BiGG, VMH, KEGG or MetaCyc, so a group may be only a fragment of its pathway.

1. rxn07680, EC 1.1.1.211, 1.1.1.35
   NAD + 3-Hydroxy-OPC8-CoA <=> NADH + H+ + 3-Oxo-OPC8-CoA  (cytosol)
   Genes: 585517_._3_._peg_._506

2. rxn07688, EC 1.1.1.211, 1.1.1.35
   NAD + 3-Hydroxy-OPC4-CoA <=> NADH + H+ + 3-Oxo-OPC4-CoA  (cytosol)
   Genes: 585517_._3_._peg_._506

3. rxn07684, EC 1.1.1.211, 1.1.1.35
   NAD + 3-Hydroxy-OPC6-CoA <=> NADH + H+ + 3-Oxo-OPC6-CoA  (cytosol)
   Genes: 585517_._3_._peg_._506